# Cardiolipin Biosynthesis CL(22:5(7Z,10Z,13Z,16Z,19Z)/20:2(11Z,14Z)/16:1(9Z)/18:2(9Z,12Z)) (SMP0247582)

Organism: Homo sapiens
Category: Metabolite Pathway / Metabolic

## Description
Cardiolipin (CL) is an important component of the inner mitochondrial membrane where it constitutes about 20% of the total lipid composition. It is essential for the optimal function of numerous enzymes that are involved in mitochondrial energy metabolism (Wikipedia). Cardiolipin biosynthesis occurs mainly in the mitochondria, but there also exists an alternative synthesis route for CDP-diacylglycerol that takes place in the endoplasmic reticulum. This second route may supplement this pathway. All membrane-localized enzymes are coloured dark green in the image. First, dihydroxyacetone phosphate (or glycerone phosphate) from glycolysis is used by the cytosolic enzyme glycerol-3-phosphate dehydrogenase [NAD(+)] to synthesize sn-glycerol 3-phosphate. Second, the mitochondrial outer membrane enzyme glycerol-3-phosphate acyltransferase esterifies an acyl-group to the sn-1 position of sn-glycerol 3-phosphate to form 1-acyl-sn-glycerol 3-phosphate (lysophosphatidic acid or LPA). Third, the enzyme 1-acyl-sn-glycerol-3-phosphate acyltransferase converts LPA into phosphatidic acid (PA or 1,2-diacyl-sn-glycerol 3-phosphate) by esterifying an acyl-group to the sn-2 position of the glycerol backbone. PA is then transferred to the inner mitochondrial membrane to continue cardiolipin synthesis. Fourth, magnesium-dependent phosphatidate cytidylyltransferase catalyzes the conversion of PA into CDP-diacylglycerol. Fifth, CDP-diacylglycerol--glycerol-3-phosphate 3-phosphatidyltransferase synthesizes phosphatidylglycerophosphate (PGP). Sixth, phosphatidylglycerophosphatase and protein-tyrosine phosphatase dephosphorylates PGP to form phosphatidylglycerol (PG). Last, cardiolipin synthase catalyzes the synthesis of cardiolipin by transferring a phosphatidyl group from a second CDP-diacylglycerol to PG. It requires a divalent metal cation cofactor.

## Proteins
Glycerol-3-phosphate dehydrogenase [NAD(+)], cytoplasmic (GPD1, P21695); 1-Acyl-sn-glycerol-3-phosphate acyltransferase epsilon (AGPAT5, Q9NUQ2); Phosphatidate cytidylyltransferase 2 (CDS2, O95674); CDP-diacylglycerol--glycerol-3-phosphate 3-phosphatidyltransferase, mitochondrial (PGS1, Q32NB8); Phosphatidylglycerophosphatase and protein-tyrosine phosphatase 1 (PTPMT1, Q8WUK0); Cardiolipin synthase (CRLS1, Q9UJA2); Glycerol-3-phosphate acyltransferase

## Genes in the diagram
GPAM

## Metabolites
CDP-DG(16:1(9Z)/18:2(9Z,12Z)); Clupanodonoyl-CoA; Coenzyme A; Cytidine monophosphate; Cytidine triphosphate; Dihydroxyacetone phosphate; Eicosadienoyl-CoA; Glycerol 3-phosphate; Hydrogen Ion; LysoPA(22:5(7Z,10Z,13Z,16Z,19Z)/0:0); NAD; NADH; PA(22:5(7Z,10Z,13Z,16Z,19Z)/20:2(11Z,14Z)); PG(16:0/16:0); Phosphate; Pyrophosphate; Water

## Reactions among these elements
1. Dihydroxyacetone phosphate + NADH => Glycerol 3-phosphate + NAD; catalysed by Glycerol-3-phosphate dehydrogenase [NAD(+)], cytoplasmic (GPD1)
2. Clupanodonoyl-CoA + Glycerol 3-phosphate => Coenzyme A + LysoPA(22:5(7Z,10Z,13Z,16Z,19Z)/0:0); catalysed by Glycerol-3-phosphate acyltransferase (GPAM)

## References
PMID 16678169, PMID 21173190, PMID 22409430, PMID 18238778, PMID 16460752, PMID 24549054, PMID 7772607, PMID 14702039, PMID 17974005